output_orthofinder_from_ec042 (PaulineGHG/aucomana): flavin biosynthesis III (fungi)
Organism: an organism or community that the file does not name
5 reactions and 5 genes.

1. 3,4-dihydroxy-2-butanone 4-phosphate synthase
   D-ribulose 5-phosphate → H+ + formate + 1-deoxy-L-glycero-tetrulose 4-phosphate  (cytosol)
   Genes: ECIAI1_3189

2. GTP cyclohydrolase II
   3 H2O + GTP → 2 H+ + diphosphate + 2,5-diamino-6-(5-phospho-D-ribosylamino)pyrimidin-4(3H)-one + formate  (cytosol)
   Genes: ECIAI1_1300

3. 6,7-dimethyl-8-ribityllumazine synthase (riboflavin synthase beta chain)
   H+ + 2 6,7-dimethyl-8-(1-D-ribityl)lumazine → 5-amino-6-(D-ribitylamino)uracil + riboflavin  (cytosol)
   Genes: (ECIAI1_1714) or (ECIAI1_0415)

4. riboflavin biosynthesis protein [includes: riboflavin kinase; FMN adenylyltransferase]
   riboflavin + ATP → FMN + ADP + H+  (cytosol)
   Genes: ECIAI1_0026

5. riboflavin biosynthesis protein [includes: riboflavin kinase; FMN adenylyltransferase]
   FMN + H+ + ATP ⇌ FAD + diphosphate  (cytosol)
   Genes: ECIAI1_0026